Riboflavin metabolism in Gardnerella vaginalis
Subsystem of 2702.523 (emmamglass/bacterialvaginosis_interactions), a genome-scale metabolic model of Gardnerella vaginalis. It holds 4 reactions and 3 genes.
The model file names no subsystems; reactions are grouped by the subsystem or pathway that their identifiers have in BiGG, VMH, KEGG or MetaCyc, so a group may be only a fragment of its pathway.
Identifiers like sbr:SY1_23010 are KEGG genes, often of other species, which seem to stand in for this genome's matching genes.

- Riboflavin + ATP <=> ADP + FMN in the cytosol. ATP:riboflavin 5'-phosphotransferase (EC 2.7.1.26), encoded by sbr:SY1_23010 or gvh:HMPREF9231_1208.
- ATP + FMN => FAD + PPi in the cytosol. ATP:FMN adenylyltransferase (EC 2.7.7.2), encoded by sbr:SY1_23010 or gvh:HMPREF9231_1208.
- 5-Amino-6--5-phosphoribitylaminouracil + H2O => 4--1-D-Ribitylamino-5-aminouracil + Phosphate in the cytosol. 5-amino-6-(5-phosphoribitylamino)uracil phosphatase (EC 3.1.3.-, 3.1.3.104), encoded by clt:CM240_0372.
- FAD + H2O => FMN + AMP + 2 H+ in the cytosol. FAD nucleotidohydrolase (EC 3.6.1.18, 3.6.1.9), no gene assigned.